A KEGG organism pathway
Organism: Streptococcus agalactiae A909 (serotype Ia) (Prokaryotes > Bacteria > Bacilli > Streptococcus)
Genes are placed on KEGG's reference pathway by orthology. The organism may not use every step.

## Genes
  mfd (SAK_0008): transcription-repair coupling factor [K03723; EC 5.6.2.4]
  uvrA (SAK_1717): UvrABC system, A protein [K03701]
  uvrB (SAK_1495): UvrABC system, B protein [K03702]
  uvrC (SAK_1308): UvrABC system, C protein [K03703]
  pcrA (SAK_1228): ATP-dependent DNA helicase PcrA [K03657; EC 5.6.2.4]
  polA (SAK_0463): DNA polymerase I [K02335; EC 2.7.7.7]
  ligA (SAK_0973): DNA ligase, NAD-dependent [K01972; EC 6.5.1.2]

This pathway is Nucleotide excision repair - Streptococcus agalactiae A909 (serotype Ia).
KEGG pathway sak03420
Class: Genetic Information Processing > Replication and repair
